# Microbial metabolism in diverse environments - Corynebacterium felinum (part 1 of 2)
KEGG pathway cfeu01120
Organism: Corynebacterium felinum (Prokaryotes > Bacteria > Actinomycetota > Corynebacterium)
Genes are placed on KEGG's reference pathway by orthology. The organism may not use every step.
Class: Pathway map

Pentose phosphate pathway (Pentose phosphate cycle) (module M00004, complete in this genome):
(1) beta-D-Glucose 6-phosphate <=> D-Glucono-1,5-lactone 6-phosphate. beta-D-Glucose 6-phosphate + NADP+ <=> D-Glucono-1,5-lactone 6-phosphate + NADPH + H+ (R02736, EC 1.1.1.363, 1.1.1.49). Catalysed by glucose-6-phosphate 1-dehydrogenase: zwf (CFELI_07300). Alternatively: beta-D-Glucose 6-phosphate + NAD+ <=> D-Glucono-1,5-lactone 6-phosphate + NADH + H+ (R10907, EC 1.1.1.363). Catalysed by glucose-6-phosphate 1-dehydrogenase: zwf.
(2) D-Glucono-1,5-lactone 6-phosphate <=> 6-Phospho-D-gluconate. D-Glucono-1,5-lactone 6-phosphate + H2O <=> 6-Phospho-D-gluconate (R02035, EC 3.1.1.31). Catalysed by 6-phosphogluconolactonase: pgl (CFELI_07310).
(3) 6-Phospho-D-gluconate <=> D-Ribulose 5-phosphate. 6-Phospho-D-gluconate + NADP+ <=> D-Ribulose 5-phosphate + CO2 + NADPH + H+ (R01528, EC 1.1.1.44). Catalysed by 6-phosphogluconate dehydrogenase: gndA (CFELI_06735). Alternatively: 6-Phospho-D-gluconate + NAD+ <=> D-Ribulose 5-phosphate + CO2 + NADH + H+ (R10221, EC 1.1.1.343). Catalysed by 6-phosphogluconate dehydrogenase: gndA.
(4) D-Ribulose 5-phosphate <=> D-Xylulose 5-phosphate (R01529, EC 5.1.3.1). Catalysed by ribulose-phosphate 3-epimerase: rpe (CFELI_07385).
(5) From the product of step 3: D-Ribulose 5-phosphate <=> D-Ribose 5-phosphate. D-Ribose 5-phosphate <=> D-Ribulose 5-phosphate (R01056, EC 5.3.1.6). Catalysed by ribose 5-phosphate isomerase B: rpiB (CFELI_11030).
(6) D-Ribose 5-phosphate + D-Xylulose 5-phosphate <=> Sedoheptulose 7-phosphate + D-Glyceraldehyde 3-phosphate. Sedoheptulose 7-phosphate + D-Glyceraldehyde 3-phosphate <=> D-Ribose 5-phosphate + D-Xylulose 5-phosphate (R01641, EC 2.2.1.1). Catalysed by transketolase: tkt (CFELI_07285).
(7) Sedoheptulose 7-phosphate + D-Glyceraldehyde 3-phosphate <=> D-Erythrose 4-phosphate + D-Fructose 6-phosphate (R08575, EC 2.2.1.2). Catalysed by transaldolase: tal (CFELI_07295).
(8) D-Erythrose 4-phosphate + D-Xylulose 5-phosphate <=> D-Fructose 6-phosphate + D-Glyceraldehyde 3-phosphate. D-Fructose 6-phosphate + D-Glyceraldehyde 3-phosphate <=> D-Erythrose 4-phosphate + D-Xylulose 5-phosphate (R01067, EC 2.2.1.1). Catalysed by transketolase: tkt.
(9) D-Fructose 6-phosphate <=> alpha-D-Glucose 6-phosphate. alpha-D-Glucose 6-phosphate <=> D-Fructose 6-phosphate (R13199, EC 5.3.1.9). Catalysed by glucose-6-phosphate isomerase: pgi (CFELI_03815).
(10) alpha-D-Glucose 6-phosphate <=> beta-D-Glucose 6-phosphate (R02739, EC 5.3.1.9). Catalysed by glucose-6-phosphate isomerase: pgi.

Methylcitrate cycle (module M00982, complete in this genome):
(1) Oxaloacetate + Propanoyl-CoA <=> 2-Methylcitrate. 2-Methylcitrate + CoA <=> Propanoyl-CoA + Oxaloacetate + H2O (R00931, EC 2.3.3.5). Catalysed by 2-methylcitrate synthase: prpC2 (CFELI_04320).
(2) 2-Methylcitrate <=> 2-Methyl-trans-aconitate. Reaction R11263. No gene is listed for this step.
(3) 2-Methyl-trans-aconitate <=> (Z)-But-2-ene-1,2,3-tricarboxylate. Reaction R11264. No gene is listed for this step.
Alternative to steps 2-3: 2-Methylcitrate <=> (Z)-But-2-ene-1,2,3-tricarboxylate. 2-Methylcitrate <=> (Z)-But-2-ene-1,2,3-tricarboxylate + H2O (R04424, EC 4.2.1.79). Catalysed by 2-methylcitrate dehydratase: prpD (CFELI_04310).
(4) (Z)-But-2-ene-1,2,3-tricarboxylate <=> (2S,3R)-3-Hydroxybutane-1,2,3-tricarboxylate. (2S,3R)-3-Hydroxybutane-1,2,3-tricarboxylate <=> (Z)-But-2-ene-1,2,3-tricarboxylate + H2O (R04425, EC 4.2.1.99). Catalysed by aconitate hydratase A / 2-methylisocitrate dehydratase: acn (CFELI_07165).
(5) (2S,3R)-3-Hydroxybutane-1,2,3-tricarboxylate <=> Succinate. (2S,3R)-3-Hydroxybutane-1,2,3-tricarboxylate <=> Pyruvate + Succinate (R00409, EC 4.1.3.30). Catalysed by methylisocitrate lyase: bcpA (CFELI_04315).
(6) Succinate <=> Fumarate. Quinone + Succinate <=> Hydroquinone + Fumarate (R02164, EC 1.3.5.1). Catalysed by succinate dehydrogenase flavoprotein subunit: frdA (CFELI_01170); succinate dehydrogenase iron-sulfur subunit: frdB (CFELI_01175); succinate dehydrogenase cytochrome b subunit: CFELI_01165.
(7) Fumarate <=> (S)-Malate. (S)-Malate <=> Fumarate + H2O (R01082, EC 4.2.1.2). Catalysed by fumarate hydratase, class II: fumC (CFELI_04545).
(8) (S)-Malate <=> Oxaloacetate. (S)-Malate + NAD+ <=> Oxaloacetate + NADH + H+ (R00342, EC 1.1.1.37). Catalysed by malate dehydrogenase: mdh (CFELI_10975). Alternatively: (S)-Malate + Quinone <=> Oxaloacetate + Hydroquinone (R00361, EC 1.1.5.4). Catalysed by malate dehydrogenase (quinone): mqo (CFELI_08480).

Phosphate acetyltransferase-acetate kinase pathway, acetyl-CoA => acetate (module M00579, complete in this genome):
(1) Acetyl-CoA <=> Acetyl phosphate. Acetyl-CoA + Orthophosphate <=> CoA + Acetyl phosphate (R00230, EC 2.3.1.8). Catalysed by phosphate acetyltransferase: pta (CFELI_12475).
(2) Acetyl phosphate <=> Acetate. ATP + Acetate <=> ADP + Acetyl phosphate (R00315, EC 2.7.2.1). Catalysed by acetate kinase: ackA (CFELI_12470).

Reductive pentose phosphate cycle (Calvin cycle) (module M00165, partly present):
(1) CO2 + D-Ribulose 1,5-bisphosphate <=> 3-Phospho-D-glycerate. Reaction R00024. No gene is listed for this step.
(2) 3-Phospho-D-glycerate <=> 3-Phospho-D-glyceroyl phosphate. ATP + 3-Phospho-D-glycerate <=> ADP + 3-Phospho-D-glyceroyl phosphate (R01512, EC 2.7.2.3). Catalysed by phosphoglycerate kinase: pgk (CFELI_07340).
(3) 3-Phospho-D-glyceroyl phosphate <=> D-Glyceraldehyde 3-phosphate. D-Glyceraldehyde 3-phosphate + Orthophosphate + NAD+ <=> 3-Phospho-D-glyceroyl phosphate + NADH + H+ (R01061, EC 1.2.1.12). Catalysed by glyceraldehyde 3-phosphate dehydrogenase (phosphorylating): gap1 (CFELI_04155), gap2 (CFELI_07345).
(4) D-Glyceraldehyde 3-phosphate <=> Glycerone phosphate (R01015, EC 5.3.1.1). Catalysed by triosephosphate isomerase (TIM): tpiA (CFELI_07335).
(5) D-Glyceraldehyde 3-phosphate + Glycerone phosphate <=> D-Fructose 1,6-bisphosphate. D-Fructose 1,6-bisphosphate <=> Glycerone phosphate + D-Glyceraldehyde 3-phosphate (R01068, EC 4.1.2.13). Catalysed by fructose-bisphosphate aldolase, class II: fba (CFELI_12540).
(6) D-Fructose 1,6-bisphosphate <=> D-Fructose 6-phosphate. D-Fructose 1,6-bisphosphate + H2O <=> D-Fructose 6-phosphate + Orthophosphate (R00762, EC 3.1.3.11). Catalysed by fructose-1,6-bisphosphatase II: glpX (CFELI_04550).
(7) D-Fructose 6-phosphate + D-Glyceraldehyde 3-phosphate <=> D-Erythrose 4-phosphate + D-Xylulose 5-phosphate. Reaction R01067 (tkt), as in step 8 of module M00004.
(8) D-Erythrose 4-phosphate + Glycerone phosphate <=> Sedoheptulose 1,7-bisphosphate. Sedoheptulose 1,7-bisphosphate <=> Glycerone phosphate + D-Erythrose 4-phosphate (R01829, EC 4.1.2.13). Catalysed by fructose-bisphosphate aldolase, class II: fba.
(9) From the product of step 7: D-Erythrose 4-phosphate + D-Fructose 6-phosphate <=> Sedoheptulose 7-phosphate + D-Glyceraldehyde 3-phosphate. Reaction R08575 (tal), as in step 7 of module M00004.
(10) From the product of step 8: Sedoheptulose 1,7-bisphosphate <=> Sedoheptulose 7-phosphate. Reaction R01845. No gene is listed for this step.
(11) Sedoheptulose 7-phosphate + D-Glyceraldehyde 3-phosphate <=> D-Ribose 5-phosphate + D-Xylulose 5-phosphate. Reaction R01641 (tkt), as in step 6 of module M00004.
(12) D-Ribose 5-phosphate <=> D-Ribulose 5-phosphate. Reaction R01056 (rpiB), as in step 5 of module M00004.
(13) From the product of step 11: D-Xylulose 5-phosphate <=> D-Ribulose 5-phosphate. Reaction R01529 (rpe), as in step 4 of module M00004.
(14) D-Ribulose 5-phosphate <=> D-Ribulose 1,5-bisphosphate. Reaction R01523. No gene is listed for this step.

Reductive citrate cycle (Arnon-Buchanan cycle) (module M00173, partly present):
(1) Acetyl-CoA <=> Pyruvate. Reaction R01196 or R10866. No gene is listed for this step.
(2) Pyruvate <=> Phosphoenolpyruvate. Reaction R00199 or R00206. No gene is listed for this step.
(3) Phosphoenolpyruvate <=> Oxaloacetate. Orthophosphate + Oxaloacetate <=> H2O + Phosphoenolpyruvate + CO2 (R00345, EC 4.1.1.31). Catalysed by phosphoenolpyruvate carboxylase: ppc (CFELI_07330).
Alternative to steps 2-3: Pyruvate <=> Oxaloacetate. ATP + Pyruvate + HCO3- <=> ADP + Orthophosphate + Oxaloacetate (R00344, EC 6.4.1.1). Catalysed by pyruvate carboxylase: cfiB (CFELI_04295).
(4) Oxaloacetate <=> (S)-Malate. Reaction R00342 (mdh), as in step 8 of module M00982.
(5) (S)-Malate <=> Fumarate. Reaction R01082 (fumC), as in step 7 of module M00982.
(6) Fumarate <=> Succinate. Reaction R02164 (frdA, frdB, CFELI_01165), as in step 6 of module M00982.
(7) Succinate <=> Succinyl-CoA. Reaction R00405. No gene is listed for this step.
(8) Succinyl-CoA <=> 2-Oxoglutarate. Reaction R01197. No gene is listed for this step.
(9) 2-Oxoglutarate <=> Isocitrate. Isocitrate + NADP+ <=> 2-Oxoglutarate + CO2 + NADPH + H+ (R00267, EC 1.1.1.42). Catalysed by isocitrate dehydrogenase: icd (CFELI_02700).
(10) Isocitrate <=> cis-Aconitate. Isocitrate <=> cis-Aconitate + H2O (R01900, EC 4.2.1.3). Catalysed by aconitate hydratase: acn.
(11) cis-Aconitate <=> Citrate. Citrate <=> cis-Aconitate + H2O (R01325, EC 4.2.1.3). Catalysed by aconitate hydratase: acn.
(12) Citrate <=> (3S)-Citryl-CoA. Reaction R01322. No gene is listed for this step.
(13) (3S)-Citryl-CoA <=> Oxaloacetate + Acetyl-CoA. Reaction R00354. No gene is listed for this step.

Trans-cinnamate degradation, trans-cinnamate => acetyl-CoA (module M00545, partly present):
(1) trans-Cinnamate <=> cis-3-(3-Carboxyethenyl)-3,5-cyclohexadiene-1,2-diol. trans-Cinnamate + Oxygen + NADH + H+ <=> cis-3-(3-Carboxyethenyl)-3,5-cyclohexadiene-1,2-diol + NAD+ (R06783, EC 1.14.12.19). Catalysed by 3-phenylpropionate/trans-cinnamate dioxygenase ferredoxin reductase component: bedA (CFELI_14025); 3-phenylpropionate/trans-cinnamate dioxygenase subunit alpha: hcaE1 (CFELI_14015), hcaE2 (CFELI_14055); 3-phenylpropionate/trans-cinnamate dioxygenase ferredoxin component: hcaC1 (CFELI_14020).
(2) cis-3-(3-Carboxyethenyl)-3,5-cyclohexadiene-1,2-diol <=> trans-2,3-Dihydroxycinnamate. cis-3-(3-Carboxyethenyl)-3,5-cyclohexadiene-1,2-diol + NAD+ <=> trans-2,3-Dihydroxycinnamate + NADH + H+ (R06785, EC 1.3.1.87). Catalysed by 2,3-dihydroxy-2,3-dihydrophenylpropionate dehydrogenase: bphB (CFELI_14035).
(3) From the substrate of step 1: trans-Cinnamate => trans-3-Hydroxycinnamate. Reaction R06781. No gene is listed for this step.
(4) trans-3-Hydroxycinnamate <=> trans-2,3-Dihydroxycinnamate. Reaction R06787. No gene is listed for this step.
(5) trans-2,3-Dihydroxycinnamate <=> 2-Hydroxy-6-ketononatrienedioate. trans-2,3-Dihydroxycinnamate + Oxygen <=> 2-Hydroxy-6-ketononatrienedioate (R06788, EC 1.13.11.16). Catalysed by 2,3-dihydroxyphenylpropionate 1,2-dioxygenase: mhpB (CFELI_13975).
(6) 2-Hydroxy-6-ketononatrienedioate <=> 2-Hydroxy-2,4-pentadienoate. 2-Hydroxy-6-ketononatrienedioate + H2O <=> 2-Hydroxy-2,4-pentadienoate + Fumarate (R06789, EC 3.7.1.14). Catalysed by 2-hydroxy-6-oxonona-2,4-dienedioate hydrolase: hsaD (CFELI_13970).
(7) 2-Hydroxy-2,4-pentadienoate <=> 4-Hydroxy-2-oxopentanoate. 2-Hydroxy-2,4-pentadienoate + H2O <=> 4-Hydroxy-2-oxopentanoate (R02601, EC 4.2.1.80). Catalysed by 2-oxopent-4-enoate/cis-2-oxohex-4-enoate hydratase: mhpD (CFELI_13980).
(8) 4-Hydroxy-2-oxopentanoate <=> Acetaldehyde. Acetaldehyde + Pyruvate <=> 4-Hydroxy-2-oxopentanoate (R00750, EC 4.1.3.39). Catalysed by 4-hydroxy 2-oxovalerate aldolase: CFELI_13990.
(9) Acetaldehyde <=> Acetyl-CoA. Acetaldehyde + CoA + NAD+ <=> Acetyl-CoA + NADH + H+ (R00228, EC 1.2.1.10). Catalysed by acetaldehyde dehydrogenase: mhpF (CFELI_13985).

Assimilatory sulfate reduction, sulfate => H2S (module M00176, partly present):
(1) Sulfate <=> Adenylyl sulfate. ATP + Sulfate <=> Diphosphate + Adenylyl sulfate (R00529, EC 2.7.7.4). Catalysed by sulfate adenylyltransferase subunit 1: cysN (CFELI_12780); sulfate adenylyltransferase subunit 2: cysD (CFELI_12785).
(2) Adenylyl sulfate <=> 3'-Phosphoadenylyl sulfate. Reaction R00509. No gene is listed for this step.
(3) 3'-Phosphoadenylyl sulfate <=> Sulfite. Thioredoxin + 3'-Phosphoadenylyl sulfate <=> Thioredoxin disulfide + Sulfite + Adenosine 3',5'-bisphosphate (R02021, EC 1.8.4.8). Catalysed by phosphoadenosine phosphosulfate reductase: cysH (CFELI_12790).
(4) Sulfite <=> Hydrogen sulfide. Hydrogen sulfide + 6 Oxidized ferredoxin + 3 H2O <=> Sulfite + 6 Reduced ferredoxin + 6 H+ (R00859, EC 1.8.7.1). Catalysed by sulfite reductase (ferredoxin): sir (CFELI_12800).

Further reactions:
Acetyl-CoA <=> Malonyl-CoA. ATP + Acetyl-CoA + HCO3- <=> ADP + Orthophosphate + Malonyl-CoA (R00742, EC 6.4.1.2). Catalysed by acetyl-CoA/propionyl-CoA/long-chain acyl-CoA carboxylase, biotin carboxylase, biotin carboxyl carrier protein: accC (CFELI_02845).
3-Hydroxypropionyl-CoA <=> Propenoyl-CoA. 3-Hydroxypropionyl-CoA <=> Propenoyl-CoA + H2O (R03045, EC 4.2.1.17). Catalysed by enoyl-CoA hydratase: echA3 (CFELI_05845).
Propanoyl-CoA <=> (S)-Methylmalonyl-CoA. ATP + Propanoyl-CoA + HCO3- <=> ADP + Orthophosphate + (S)-Methylmalonyl-CoA (R01859, EC 6.4.1.3). Catalysed by acetyl-CoA/propionyl-CoA/long-chain acyl-CoA carboxylase, biotin carboxylase, biotin carboxyl carrier protein: accC; propionyl-CoA/long-chain acyl-CoA carboxylase carboxyl transferase subunit: accD1 (CFELI_02915), accD2 (CFELI_02925); acyl-CoA carboxylase epsilon subunit: CFELI_02910.
(S)-Methylmalonyl-CoA <=> (R)-Methylmalonyl-CoA. (R)-Methylmalonyl-CoA <=> (S)-Methylmalonyl-CoA (R02765, EC 5.1.99.1). Catalysed by methylmalonyl-CoA/ethylmalonyl-CoA epimerase: CFELI_05300.
(R)-Methylmalonyl-CoA <=> Succinyl-CoA (R00833, EC 5.4.99.2). Catalysed by methylmalonyl-CoA mutase: mutB (CFELI_07110), mutA (CFELI_07115).
Crotonoyl-CoA <=> (S)-3-Hydroxybutanoyl-CoA. (S)-3-Hydroxybutanoyl-CoA <=> Crotonoyl-CoA + H2O (R03026, EC 4.2.1.17). Catalysed by enoyl-CoA hydratase: echA3.
Acetoacetyl-CoA <=> Acetyl-CoA. 2 Acetyl-CoA <=> CoA + Acetoacetyl-CoA (R00238, EC 2.3.1.9). Catalysed by acetyl-CoA C-acetyltransferase: CFELI_05825.
2-Hydroxy-cis-hex-2,4-dienoate <=> 4-Hydroxy-2-oxohexanoic acid. 2-Hydroxy-cis-hex-2,4-dienoate + H2O <=> 4-Hydroxy-2-oxohexanoic acid (R05864, EC 4.2.1.132). Catalysed by 2-oxopent-4-enoate/cis-2-oxohex-4-enoate hydratase: mhpD.
(2S)-Ethylmalonyl-CoA <=> (2R)-Ethylmalonyl-CoA (R09979, EC 5.1.99.1). Catalysed by methylmalonyl-CoA/ethylmalonyl-CoA epimerase: CFELI_05300.
Oxaloacetate + Acetyl-CoA <=> Citrate. Citrate + CoA <=> Acetyl-CoA + H2O + Oxaloacetate (R00351, EC 2.3.3.1, 2.3.3.5). Catalysed by citrate synthase: gltA2 (CFELI_03670); 2-methylcitrate synthase: prpC2.
Isocitrate <=> Oxalosuccinate. Isocitrate + NADP+ <=> Oxalosuccinate + NADPH + H+ (R01899, EC 1.1.1.42). Catalysed by isocitrate dehydrogenase: icd.
Oxalosuccinate <=> 2-Oxoglutarate. Oxalosuccinate <=> 2-Oxoglutarate + CO2 (R00268, EC 1.1.1.42). Catalysed by isocitrate dehydrogenase: icd.
2-Oxoglutarate <=> L-Glutamate. L-Glutamate + NADP+ + H2O <=> 2-Oxoglutarate + Ammonia + NADPH + H+ (R00248, EC 1.4.1.4). Catalysed by glutamate dehydrogenase (NADP+): gdhA (CFELI_08910).
5-Aminopentanoate <=> 5-Oxopentanoate. 5-Aminopentanoate + 2-Oxoglutarate <=> 5-Oxopentanoate + L-Glutamate (R02274, EC 2.6.1.48). Catalysed by 4-aminobutyrate aminotransferase / (S)-3-amino-2-methylpropionate transaminase / 5-aminovalerate transaminase: gabT (CFELI_10670).
5-Oxopentanoate <=> Glutarate. 5-Oxopentanoate + NAD+ + H2O <=> Glutarate + NADH + H+ (R02401, EC 1.2.1.20). Catalysed by succinate-semialdehyde dehydrogenase / glutarate-semialdehyde dehydrogenase: gabD1 (CFELI_01255), gabD2 (CFELI_10665).
Glutaryl-CoA <=> Crotonoyl-CoA. Glutaryl-CoA + Electron-transferring flavoprotein <=> Crotonoyl-CoA + Reduced electron-transferring flavoprotein + CO2 (R02488, EC 1.3.8.6). Catalysed by glutaryl-CoA dehydrogenase: mmgC1 (CFELI_05820), mmgC2 (CFELI_05865).
Glycine <=> L-Serine. 5,10-Methylenetetrahydrofolate + Glycine + H2O <=> Tetrahydrofolate + L-Serine (R00945, EC 2.1.2.1). Catalysed by glycine hydroxymethyltransferase: glyA1 (CFELI_04485).
D-Glycerate <=> 2-Phospho-D-glycerate. D-Glycerate + ATP <=> 2-Phospho-D-glycerate + ADP (R08572, EC 2.7.1.165). Catalysed by glycerate 2-kinase: garK (CFELI_05085), glxK (CFELI_08915).
2-Phospho-D-glycerate <=> Phosphoenolpyruvate. 2-Phospho-D-glycerate <=> Phosphoenolpyruvate + H2O (R00658, EC 4.2.1.11). Catalysed by enolase 1/2/3: eno (CFELI_04335).
5-Carboxy-2-pentenoyl-CoA <=> (3S)-3-Hydroxyadipyl-CoA. 5-Carboxy-2-pentenoyl-CoA + H2O <=> (3S)-3-Hydroxyadipyl-CoA (R06942, EC 4.2.1.17). Catalysed by enoyl-CoA hydratase: echA3.
Acetate <=> Acetyl-CoA. ATP + Acetate + CoA <=> AMP + Diphosphate + Acetyl-CoA (R00235, EC 6.2.1.1). Catalysed by acetyl-CoA synthetase: acsA (CFELI_05855).
Formate + Tetrahydrofolate <=> 10-Formyltetrahydrofolate. Tetrahydrofolate + Formate + ATP <=> ADP + Orthophosphate + 10-Formyltetrahydrofolate (R00943, EC 6.3.4.3). Catalysed by formate--tetrahydrofolate ligase: fhs (CFELI_06985).
10-Formyltetrahydrofolate <=> 5,10-Methenyltetrahydrofolate. 5,10-Methenyltetrahydrofolate + H2O <=> 10-Formyltetrahydrofolate + H+ (R01655, EC 3.5.4.9). Catalysed by methylenetetrahydrofolate dehydrogenase (NADP+) / methenyltetrahydrofolate cyclohydrolase: folD (CFELI_02600).
5,10-Methenyltetrahydrofolate <=> 5,10-Methylenetetrahydrofolate. 5,10-Methylenetetrahydrofolate + NADP+ <=> 5,10-Methenyltetrahydrofolate + NADPH (R01220, EC 1.5.1.5). Catalysed by methylenetetrahydrofolate dehydrogenase (NADP+) / methenyltetrahydrofolate cyclohydrolase: folD.
5,10-Methylenetetrahydrofolate <=> 5-Methyltetrahydrofolate. 5-Methyltetrahydrofolate + NAD+ <=> 5,10-Methylenetetrahydrofolate + NADH + H+ (R07168, EC 1.5.1.54). Catalysed by methylenetetrahydrofolate reductase (NADH): metF (CFELI_09400).
(2R)-3-Sulfolactate <=> 3-Sulfopyruvate. (2R)-3-Sulfolactate + NAD+ <=> 3-Sulfopyruvate + NADH + H+ (R07136, EC 1.1.1.37). Catalysed by malate dehydrogenase: mdh.
L-Aspartate <=> 4-Phospho-L-aspartate. ATP + L-Aspartate <=> ADP + 4-Phospho-L-aspartate (R00480, EC 2.7.2.4). Catalysed by aspartate kinase: lysC (CFELI_00980).
4-Phospho-L-aspartate <=> L-Aspartate 4-semialdehyde. L-Aspartate 4-semialdehyde + Orthophosphate + NADP+ <=> 4-Phospho-L-aspartate + NADPH + H+ (R02291, EC 1.2.1.11). Catalysed by aspartate-semialdehyde dehydrogenase: asd (CFELI_00985).
